KBase model GCF_000012405.1: Inositol phosphate metabolism
Organism: Thermobifida fusca YX
3 reactions and 3 genes.
The model file names no subsystems; reactions are grouped by the subsystem or pathway that their identifiers have in BiGG, VMH, KEGG or MetaCyc, so a group may be only a fragment of its pathway.

reaction | equation | compartment | EC | gene rule | PMID
rxn00881_c0: 1D-myo-Inositol 1-phosphate phosphohydrolase | H2O + Inositol 1-phosphate → Phosphate + L-Inositol | cytosol | 3.1.3.25 | TFU_RS09560 and TFU_RS06060 | -
rxn00609_c0: myo-Inositol-1-phosphate synthase | Inositol 1-phosphate ⇌ D-glucose-6-phosphate | cytosol | - | TFU_RS15445 | -
rxn00882_c0: 1D-myo-Inositol 4-phosphate phosphohydrolase | H2O + Inositol 4-phosphate → Phosphate + L-Inositol | cytosol | 3.1.3.25 | TFU_RS09560 and TFU_RS06060 | -